Pyrimidine catabolism in Bacillus cereus VDM034
Subsystem of AGORA2 Bacillus cereus VDM034, a genome-scale metabolic model of Bacillus cereus VDM034, version 2.01. It holds 21 reactions and 30 genes.

1. ATP:2-deoxy-5-hydroxymethylcytidine-5-diphosphate phosphotransferase
   2-Deoxy-5-hydroxymethylcytidine-5-diphosphate + ATP ⇌ 2-Deoxy-5-hydroxymethylcytidine-5-triphosphate + ADP  (cytosol)
   Genes: WP_000415879.1

2. Cytosine Deaminase, EC 3.5.4.1
   cytosine + H2O + H+ → Ammonium + uracil  (cytosol)
   Genes: IKO_RS18595
   Rhea 20608; KEGG R00974; MetaNetX MNXR96927

3. Pyrimidine-Nucleoside Phosphorylase (Uracil), EC 2.4.2.2, 2.4.2.3
   phosphate + Uridine ⇌ alpha-D-Ribose 1-phosphate + uracil  (cytosol)
   Genes: IKO_RS06460 or WP_002189211.1 or WP_002143040.1 or IKO_RS16615
   Rhea 24391; KEGG R01876; MetaNetX MNXR103377

4. pyrimidine nucleoside phosphorylase cytosine, EC 2.4.2.2
   cytosine + alpha-D-Ribose 1-phosphate ⇌ Cytidine + phosphate  (cytosol)
   Genes: IKO_RS06460 or WP_002189211.1 or IKO_RS16615 or WP_002143040.1
   MetaNetX MNXR4547

5. Cytidine Deaminase, EC 3.5.4.5
   Cytidine + H2O + H+ → Ammonium + Uridine  (cytosol)
   Genes: (WP_002015184.1 or IKO_RS06465 or WP_000358532.1 or IKO_RS17710) or IKO_RS17120
   Rhea 16072; KEGG R01878; MetaNetX MNXR97039

6. dCTP aminohydrolase (dUMP-forming)
   dCTP + 2 H2O → dUMP + Ammonium + Diphosphate  (cytosol)
   Genes: IKO_RS17710 or WP_000358532.1 or WP_002015184.1 or IKO_RS06465
   MetaNetX MNXR93919

7. 5-Nucleotidase (dUMP), EC 3.1.3.5, 3.1.3.89
   dUMP + H2O → Deoxyuridine + phosphate  (cytosol)
   Genes: IKO_RS16690
   Rhea 29358; KEGG R02102; MetaNetX MNXR102028

8. NAD dependent dihydoorotic acid dehydrogenase
   (S)-dihydroorotate + NAD+ → H+ + NADH + Orotate  (cytosol)
   Genes: 1053248.3.3228_11.peg or 1053248.3.3229_10.peg

9. Dihydropyrimidinase (5, 6-Dihydrouracil), EC 3.5.2.2
   5,6-dihydrouracil + H2O → N-carbamoyl-beta-alaninate + H+  (cytosol)
   Genes: IKO_RS09820 or IKO_RS24085 or IKO_RS08065 or IKO_RS06610
   Rhea 16124; KEGG R02269; MetaNetX MNXR97432

10. DUTP Diphosphatase, EC 3.6.1.-, 3.6.1.23, 3.6.1.9
   dUTP + H2O → dUMP + H+ + Diphosphate  (cytosol)
   Genes: IKO_RS24895 or (IKO_RS04415 or IKO_RS26720 or WP_002191761.1 or WP_002011643.1 or IKO_RS00930 or IKO_RS09915 or WP_002141978.1)
   Rhea 10251; KEGG R02100; MetaNetX MNXR97822

11. 5-Methylcytosine aminohydrolase, EC 3.5.4.1
   5-Methylcytosine + H2O + H+ → Ammonium + Thymine  (cytosol)
   Genes: IKO_RS18595
   MetaNetX MNXR83288

12. 5, 6-Dihydrothymine:NAD+ Oxidoreductase, EC 1.3.1.1
   H+ + NADH + Thymine → 5,6-dihydrothymine + NAD+  (cytosol)
   Genes: IKO_RS11515 or WP_002189976.1
   KEGG R01414; MetaNetX MNXR105323

13. Dihydropyrimidinase (Dihydrothymine), EC 3.5.2.2
   5,6-dihydrothymine + H2O → 3-Ureidoisobutyrate + H+  (cytosol)
   Genes: IKO_RS24085 or IKO_RS06610 or IKO_RS08065 or IKO_RS09820
   MetaNetX MNXR97433

14. 5-Nucleotidase (UMP), EC 3.1.3.5
   H2O + UMP → phosphate + Uridine  (cytosol)
   Genes: IKO_RS16690
   Rhea 29362; KEGG R00963; MetaNetX MNXR102032

15. 5-Nucleotidase (CMP), EC 3.1.3.5, 3.1.3.91
   CMP + H2O → Cytidine + phosphate  (cytosol)
   Genes: IKO_RS16690
   Rhea 29370; KEGG R00511; MetaNetX MNXR102034

16. 5-Nucleotidase (dTMP), EC 3.1.3.35, 3.1.3.5, 3.1.3.89
   dTMP + H2O → phosphate + Thymidine  (cytosol)
   Genes: IKO_RS16690
   Rhea 11083; KEGG R01569; MetaNetX MNXR102035

17. 5, 6-Dihydrouracil:NAD+ Oxidoreductase, EC 1.3.1.1
   5,6-dihydrouracil + NAD+ → H+ + NADH + uracil  (cytosol)
   Genes: IKO_RS11515 or WP_002189976.1
   MetaNetX MNXR5810

18. dCMP deaminase irreversible
   dCMP + H2O + H+ → dUMP + Ammonium  (cytosol)
   Genes: IKO_RS17835

19. Deoxycytidine Deaminase, EC 3.5.4.5
   Deoxycytidine + H2O + H+ → Deoxyuridine + Ammonium  (cytosol)
   Genes: (WP_002015184.1 or WP_000358532.1 or IKO_RS06465 or IKO_RS17710) or IKO_RS17120
   Rhea 13436; KEGG R02485; MetaNetX MNXR97207

20. 5-Nucleotidase (dCMP), EC 3.1.3.5, 3.1.3.89
   dCMP + H2O → Deoxycytidine + phosphate  (cytosol)
   Genes: IKO_RS16690
   Rhea 29366; KEGG R01664; MetaNetX MNXR102033

21. ATP:Deoxycitidine 5-Phosphotransferase, EC 2.7.1.74
   ATP + Deoxycytidine → ADP + dCMP + H+  (cytosol)
   Genes: WP_002009620.1
   MetaNetX MNXR1459